Pathway: Bacterial invasion of epithelial cells - Salmonella enterica subsp. enterica serovar Gallinarum/pullorum RKS5078
KEGG pathway sel05100
Organism: Salmonella enterica subsp. enterica serovar Gallinarum/pullorum RKS5078 (Prokaryotes > Bacteria > Enterobacteria > Salmonella)
The steps and any description are KEGG's general ones. This genome's genes are matched to them by orthology.
Class: Human Diseases > Infectious disease: bacterial

[Genes]
- sopB (SPUL_1966): cell invasion protein [K13085; EC 3.1.3.78]
- sipA (SPUL_2879): pathogenicity island 1 effector protein [K13284]
- sipB (SPUL_2882): pathogenicity island 1 effector protein [K13285]
- sipC (SPUL_2881): pathogenicity island 1 effector protein [K13286]
- sipD (SPUL_2880): pathogenicity island 1 effector protein [K13287]
- sptP (SPUL_2875): tyrosine phosphatase (associated with virulence) [K13740]
- sopE2 (SPUL_1675): invasion-associated secreted effector protein (sopE2) [K13741]
- SPUL_1705: guanine nucleotide exchange factor SopE [K13741]
